One subsystem of Path2Models BMID000000140709, a genome-scale metabolic model of Ochrobactrum anthropi (strain ATCC 49188 / DSM 6882 / NCTC 12168): 14 reactions and 19 genes.
The model assigns no subsystems; reactions are grouped by the KEGG pathway of their KEGG reaction, so a group may be only a fragment of its pathway. Arrows are two-way because the pipeline did not curate directions.

reaction | equation | compartment | EC | gene rule | PMID
R07765 | H(+) + NADH(2-) + (2E)-Octadecenoyl-[acp] <=> Octadecanoyl-[acyl-carrier protein] + NAD(+) | intracellular | 1.3.1.93 | Oant_0535 or Oant_0741 | -
R07764 | H2O + (2E)-Octadecenoyl-[acp] <=> 3-Hydroxyoctadecanoyl-[acp] | intracellular | 4.2.1.134 | Oant_2038 | -
R07763 | H(+) + 3-Oxostearoyl-[acp] + NADPH <=> 3-Hydroxyoctadecanoyl-[acp] + NADP(+) | intracellular | 1.1.1.100 | Oant_0571 or Oant_0879 or Oant_1287 or Oant_2101 or Oant_3448 or Oant_3955 | -
R07759 | H(+) + 3-oxooctadecanoyl-CoA(4-) + NADPH <=> 3-hydroxyoctadecanoyl-CoA(4-) + NADP(+) | intracellular | 1.1.1.-, 1.1.1.211, 1.1.1.330 | Oant_0571 or Oant_0879 or Oant_1287 or Oant_2101 or Oant_3448 or Oant_3955 | -
R07760 | H2O + trans-2-octadecenoyl-CoA(4-) <=> 3-hydroxyoctadecanoyl-CoA(4-) | intracellular | 4.2.1.-, 4.2.1.134, 4.2.1.17, 4.2.1.74 | - | -
R07762 | CO(2) + 3-Oxostearoyl-[acp] + holo-[acyl-carrier protein] <=> carboxyacetyl-[acyl-carrier protein] + palmitoyl-[acyl-carrier protein] | intracellular | 2.3.1.179, 2.3.1.199, 2.3.1.41 | Oant_0573 or Oant_2372 or Oant_2373 or Oant_0740 | -
R07951 | H2O + (2E,6Z,9Z,12Z,15Z,18Z)-Tetracosahexa-2,6,9,12,15,18-enoyl-CoA <=> (6Z,9Z,12Z,15Z,18Z)-3-Hydroxytetracosapenta-6,9,12,15,18-enoyl-CoA | intracellular | 4.2.1.- | Oant_4031 | -
Palmitoyl-CoA hydrolase | H2O + palmitoyl-CoA <=> H(+) + palmitate + CoA | intracellular | 3.1.2.2, 3.1.2.22 | Oant_1655 or Oant_0958 or Oant_0097 or Oant_0373 | -
Stearoyl-CoA hydrolase | H2O + stearoyl-CoA(4-) <=> H(+) + CoA + stearate | intracellular | 3.1.2.2, 3.1.2.20 | Oant_0958 or Oant_0097 | -
Oleoyl-CoA hydrolase | H2O + oleoyl-CoA(4-) <=> H(+) + CoA + oleate | intracellular | 3.1.2.-, 3.1.2.2, 3.1.2.20 | Oant_0958 or Oant_0097 | -
R07935 | H2O + (2E,6Z,9Z,12Z,15Z,18Z,21Z)-Tetracosahepta-2,6,9,12,15,18,21-enoyl- CoA <=> (6Z,9Z,12Z,15Z,18Z,21Z)-3-Hydroxytetracosahexa-6,9,12,15,18,21- enoyl-CoA | intracellular | 4.2.1.-, 4.2.1.74 | Oant_4031 | -
R08182 | H(+) + CoA + all-cis-icosa-8,11,14-trienoate <=> dihomo γ-linolenoyl-CoA + H2O | intracellular | 3.1.2.2 | MetaCyc_GJIT_966_MONOMER | -
Icosanoyl-CoA hydrolase | H(+) + CoA + arachidate <=> icosanoyl-CoA(4-) + H2O | intracellular | 3.1.2.2 | MetaCyc_GJIT_966_MONOMER | -
R08179 | H(+) + CoA + all-cis-5,8,11,14,17-icosapentaenoate <=> eicosapentaenoyl-CoA + H2O | intracellular | 3.1.2.2 | MetaCyc_GJIT_966_MONOMER | -

Genes: Oant_0535, Oant_0741, Oant_2038, Oant_0573, Oant_2372, Oant_2373, Oant_0740, Oant_0571, Oant_0879, Oant_1287, Oant_2101, Oant_3448, Oant_3955, Oant_4031, Oant_1655, Oant_0958, Oant_0097, Oant_0373, MetaCyc_GJIT_966_MONOMER

Subsystem: Biosynthesis of unsaturated fatty acids